# De Novo Triacylglycerol Biosynthesis TG(8:0/a-21:0/i-20:0) (SMP0110272, PW111315)

Organism: Bos taurus
Category: Metabolic
Propagated by homology from PW038387

## Summary
A triglyceride (TG, triacylglycerol, TAG, or triacylglyceride) is an ester derived from glycerol and three fatty acids. Triglycerides are the main constituents of body fat in humans and other animals, as well as vegetable fat. They are also present in the blood to enable the bidirectional transference of adipose fat and blood glucose from the liver, and are a major component of human skin oils (Wikipedia). De novo biosynthesis of triglycerides is also known as the phosphatidic acid pathway, and it is mainly associated with the liver and adipose tissue. All membrane-localized enzymes are coloured dark green in the image. First, dihydroxyacetone phosphate (or glycerone phosphate) from glycolysis is used by the cytosolic enzyme glycerol-3-phosphate dehydrogenase [NAD(+)] to synthesize sn-glycerol 3-phosphate. Second, the mitochondrial outer membrane enzyme glycerol-3-phosphate acyltransferase esterifies an acyl-group to the sn-1 position of sn-glycerol 3-phosphate to form 1-acyl-sn-glycerol 3-phosphate (lysophosphatidic acid or LPA). The next three steps are localized to the endoplasmic reticulum membrane. The enzyme 1-acyl-sn-glycerol-3-phosphate acyltransferase converts LPA into phosphatidic acid (1,2-diacyl-sn-glycerol 3-phosphate) by esterifying an acyl-group to the sn-2 position of the glycerol backbone. Next, magnesium-dependent phosphatidate phosphatase catalyzes the conversion of phosphatidic acid into diacylglycerol. Last, the enzyme diacylglycerol O-acyltransferase synthesizes triacylglycerol from diacylglycerol and a fatty acyl-CoA.

## Proteins
Glycerol-3-phosphate dehydrogenase [NAD(+)], cytoplasmic (GPD1, Q5EA88); Dihydroxyacetone phosphate acyltransferase (GNPAT, A4IF87); Lipin 1 (LPIN1, E1BPE8); Diacylglycerol O-acyltransferase 1 (DGAT1, Q8MK44); 1-acyl-sn-glycerol-3-phosphate acyltransferase alpha (AGPAT1, Q95JH2)

## Metabolites
Anteisoheneicosanoyl-CoA; Coenzyme A; DG(8:0/a-21:0/0:0); Dihydroxyacetone phosphate; Glycerol 3-phosphate; Hydrogen Ion; Isoeicosanoyl-CoA; LPA(8:0/0:0); NAD; NADH; Octanoyl-CoA; PA(8:0/a-21:0); Phosphate; TG(8:0/a-21:0/i-20:0); Water

## Steps
1. NADH + Dihydroxyacetone phosphate + Hydrogen Ion => NAD + Glycerol 3-phosphate; enzyme: Glycerol-3-phosphate dehydrogenase [NAD(+)], cytoplasmic (GPD1)
2. Octanoyl-CoA + Glycerol 3-phosphate => Coenzyme A + LPA(8:0/0:0); enzyme: Dihydroxyacetone phosphate acyltransferase (GNPAT)
3. Transport: LPA(8:0/0:0) [Mitochondrial Outer Membrane] => LPA(8:0/0:0) [Endoplasmic Reticulum Membrane]
4. LPA(8:0/0:0) + Anteisoheneicosanoyl-CoA => Coenzyme A + PA(8:0/a-21:0); enzyme: 1-acyl-sn-glycerol-3-phosphate acyltransferase alpha (AGPAT1)
5. Water + PA(8:0/a-21:0) => DG(8:0/a-21:0/0:0) + Phosphate; enzyme: Lipin 1 (LPIN1)
6. DG(8:0/a-21:0/0:0) + Isoeicosanoyl-CoA => Coenzyme A + TG(8:0/a-21:0/i-20:0); enzyme: Diacylglycerol O-acyltransferase 1 (DGAT1)

## Linked pathways
Glycolysis via Dihydroxyacetone phosphate

## References
PMID 8944226